Pathway: Butanoate metabolism - Bifidobacterium longum subsp. longum JDM301
KEGG pathway bll00650
Organism: Bifidobacterium longum subsp. longum JDM301 (Prokaryotes > Bacteria > Actinomycetota > Bifidobacterium)
The steps and any description are KEGG's general ones. This genome's genes are matched to them by orthology.
Class: Metabolism > Carbohydrate metabolism

## Reactions
- Succinate <=> Fumarate. Quinone + Succinate <=> Hydroquinone + Fumarate (R02164, EC 1.3.5.1). Catalysed by succinate dehydrogenase flavoprotein subunit: BLJ_0794; succinate dehydrogenase iron-sulfur subunit: BLJ_0793.
- Pyruvate => Acetyl-CoA. Acetyl-CoA + Formate <=> CoA + Pyruvate (R00212, EC 2.3.1.54). Catalysed by formate C-acetyltransferase: BLJ_0779.
- Pyruvate => (S)-2-Acetolactate. (S)-2-Acetolactate + CO2 <=> 2 Pyruvate (R00226, EC 2.2.1.6). Catalysed by acetolactate synthase I/II/III large subunit: BLJ_0374; acetolactate synthase I/III small subunit: ilvH (BLJ_0373).
- (S)-2-Acetolactate => (R)-Acetoin. (S)-2-Acetolactate <=> (R)-Acetoin + CO2 (R02948, EC 4.1.1.5). Catalysed by acetolactate decarboxylase: BLJ_1754.
- Butanal => Butanoyl-CoA. Butanal + CoA + NAD+ <=> Butanoyl-CoA + NADH + H+ (R01172, EC 1.2.1.10). Catalysed by acetaldehyde dehydrogenase / alcohol dehydrogenase: BLJ_1756.
